Organism: Saccharomyces cerevisiae
Category: Metabolite Pathway / Metabolic

Description
The biosynthesis of cardiolipin (CL) begins in the endoplasmic reticulum. Glycerone phosphate interacts with an NADPH resulting in the release of NADP and glycerol 3-phosphate. Glycerol 3-phosphate reacts with glycerol-3-phosphate O-acyltransferase resulting in the release of 1-acyl-sn-glycerol 3-phosphate (lysophosphatidic acid or LysoPA). The resulting compound reacts with an acyl-CoA via lysophosphatidate acyltransferase, resulting in the release of a phosphatidic acid (PA or 1,2-diacyl-sn-glycerol 3-phosphate). Phosphatidic acid is transported to the mitochondrial outer membrane. Once in, it gets transported into the mitochondrial inner membrane. The phosphatidic acid reacts with cytidine triphosphate through a phosphatidate cytidyltransferase resulting in the release of a CDP-diacylglycerol (CDP-DG). The resulting compound reacts with a glycerol 3-phosphate through a CDP-diacylglycerol-glycerol-3-phosphate 3-phosphatidyltransferase resulting in the release of cytidine monophosphate and phosphatidylglycerophosphate (PGP). PGP reacts with phosphatidylglycerophosphatase GEP4 resulting in the release of phosphatidylglycerol (PG). PG reacts with a CDP-DG through a cardiolipin synthase resulting in the release of CL and cytidine monophosphate. Cardiolipin remodelling begins with the removal of an acyl chain to form 1-monolysocardiolipin (1-MLCL) via the lipase Cld1p. This is followed by the enzyme Taz1p transferring an acyl chain from a phospholipid (e.g. phosphatidylcholine) to reform cardiolipin.

Reactions and transport
1. Hydrogen Ion + Glycerone phosphate + NADPH => NADP + Glycerol 3-phosphate
2. (2E)-Hexadecenoyl-CoA + Glycerol 3-phosphate => Coenzyme A + 1-palmitoylglycerol 3-phosphate; catalysed by Glycerol-3-phosphate O-acyltransferase (GPT2, SCT1)
3. Palmityl-CoA + 1-palmitoylglycerol 3-phosphate => Coenzyme A + PA(14:0/15:0); catalysed by oleoyl-CoA: lysophosphatidate acyltransferase (LOA1, ALE1, TGL4, SLC1, TGL5)
4. Transport: PA(14:0/15:0) [Mitochondrial Outer Membrane] => PA(14:0/15:0) [Inner Membrane]; transporter: Ups1/Mdm35p heterodimer (UPS1, MDM35)
5. Transport: PA(14:0/15:0) [Endoplasmic Reticulum] => PA(14:0/15:0) [Mitochondrial Outer Membrane]; transporter: ERMES COMPLEX (MMM1, MDM12, MDM10, MDM34)
6. Cytidine triphosphate + PA(14:0/15:0) + Hydrogen Ion => CDP-DG(14:0/15:0) + Pyrophosphate; catalysed by Phosphatidate cytidylyltransferase (CDS1, TAM41); EC 2.7.7.41
7. CDP-DG(14:0/15:0) + Glycerol 3-phosphate => Cytidine monophosphate + Hydrogen Ion + PGP(14:0/15:0); catalysed by CDP-diacylglycerol--glycerol-3-phosphate 3-phosphatidyltransferase (PGS1); EC 2.7.8.5
8. Water + PGP(14:0/15:0) => PG(14:0/15:0) + Phosphate; catalysed by Phosphatidylglycerophosphatase GEP4, mitochondrial (GEP4); EC 3.1.3.27
9. PG(14:0/15:0) + CDP-DG(15:0/28:1(9Z)) => Cytidine monophosphate + CL(14:0/15:0/15:0/28:1(9Z)) + Hydrogen Ion; catalysed by Cardiolipin synthase (CMP-forming) (CRD1); EC 2.7.8.41
10. CL(14:0/15:0/15:0/28:1(9Z)) => CL(14:0/15:0/15:0/28:1(9Z)) (the change is not specified)
11. CL(14:0/15:0/15:0/28:1(9Z)) => 1-MLCL(0:0/14:0/15:0/15:0); catalysed by lipase Cldp1 (CENPK1137D_3078)
12. 1-MLCL(0:0/14:0/15:0/15:0) => 2-MLCL(14:0/15:0/15:0/0:0)
13. 2-MLCL(14:0/15:0/15:0/0:0) => 2-MLCL(14:0/15:0/15:0/0:0) (the change is not specified)
14. 2-MLCL(14:0/15:0/15:0/0:0) => CL(14:0/15:0/15:0/28:1(9Z)); catalysed by transacylase Taz1p (CENPK1137D_1833)

Proteins
Glycerol-3-phosphate O-acyltransferase 2 (GPT2, P36148); Glycerol-3-phosphate O-acyltransferase 1 (SCT1, P32784); acyl-CoA:lyso-phospholipid acyltransferase (ALE1, Q08548); Probable 1-acyl-sn-glycerol-3-phosphate acyltransferase (SLC1, P33333); Lipase 4 (TGL4, P36165); Lysophosphatidic acid:oleoyl-CoA acyltransferase 1 (LOA1, Q06508); Lipase 5 (TGL5, Q12043); CDP-diacylglycerol--glycerol-3-phosphate 3-phosphatidyltransferase (PGS1, P25578); Phosphatidate cytidylyltransferase, mitochondrial (TAM41, P53230); Phosphatidylglycerophosphatase GEP4, mitochondrial (GEP4, P38812); Protein UPS1, mitochondrial (UPS1, Q05776); Mitochondrial distribution and morphology protein 34 (MDM34, P53083); Phosphatidate cytidylyltransferase (CDS1, P38221); Mitochondrial distribution and morphology protein 35 (MDM35, O60200); Maintenance of mitochondrial morphology protein 1 (MMM1, P41800); Mitochondrial distribution and morphology protein 10 (MDM10, P18409); Mitochondrial distribution and morphology protein 12 (MDM12, Q92328); Cardiolipin synthase (CMP-forming) (CRD1, Q07560); lipase Cldp1 (CENPK1137D_3078, N1P9W4); transacylase Taz1p (CENPK1137D_1833, N1NWI7)

Metabolites
(2E)-Hexadecenoyl-CoA; 1-MLCL(0:0/14:0/15:0/15:0); 1-palmitoylglycerol 3-phosphate; 2-MLCL(14:0/15:0/15:0/0:0); CDP-DG(14:0/15:0); CDP-DG(15:0/28:1(9Z)); CL(14:0/15:0/15:0/28:1(9Z)); Coenzyme A; Cytidine monophosphate; Cytidine triphosphate; Glycerol 3-phosphate; Glycerone phosphate; Hydrogen Ion; NADP; NADPH; PA(14:0/15:0); PG(14:0/15:0); PGP(14:0/15:0); Palmityl-CoA; Phosphate; Pyrophosphate; Water

References
PMID 8196651, PMID 7961476, PMID 15210723, PMID 7476212, PMID 8789261, PMID 9169874, PMID 11544256, PMID 8196765, PMID 24374639, PMID 7608137, PMID 1332308, PMID 8972579, PMID 8203164

Pathway: Cardiolipin Biosynthesis CL(14:0/15:0/15:0/28:1(9Z)) (SMP0007835, PW008693)